One subsystem of The Consensus Genome-Scale Metabolic Model of Yeast (hongzhonglu/digital_cell_course), a genome-scale metabolic model of Saccharomyces cerevisiae S288C: 10 reactions and 7 genes.

1. aldehyde dehydrogenase (tryptophol, NAD), EC 1.1.1.-, 1.1.1.1, 1.1.1.284
   H+ + indol-3-ylacetaldehyde + NADH → NAD + tryptophol  (cytoplasm)
   Genes: ADH5 [YBR145W] or SFA1 [YDL168W] or ADH1 [YOL086C]
   Evidence: PMID 12702265

2. aldehyde dehydrogenase (tryptophol, NAD), EC 1.1.1.1
   H+ + indol-3-ylacetaldehyde + NADH → NAD + tryptophol  (mitochondrion)
   Genes: ADH4 [YGL256W] or ADH3 [YMR083W]
   Evidence: PMID 12499363

3. formaldehyde dehydrogenase, EC 1.1.1.-, 1.1.1.1, 1.1.1.284
   formaldehyde + glutathione + NAD → H+ + NADH + S-formylglutathione  (cytoplasm)
   Genes: SFA1 [YDL168W]

4. tyrosine transaminase, EC 2.6.1.39, 2.6.1.57
   3-(4-hydroxyphenyl)pyruvate + L-glutamate ⇌ 2-oxoglutarate + L-tyrosine  (cytoplasm)
   Genes: ARO8 [YGL202W]
   Evidence: PMID 9491082, 9491083

5. tyrosine transaminase, EC 2.6.1.1
   3-(4-hydroxyphenyl)pyruvate + L-glutamate → 2-oxoglutarate + L-tyrosine  (peroxisome)
   Genes: AAT2 [YLR027C]

6. acid phosphatase / phosphotransferase
   H2O + O(4)-phospho-L-tyrosine → L-tyrosine + phosphate  (cytoplasm)
   Note: added after the Biolog update (PR #149); rhea:30863;O(4)-phospho-L-tyrosine_P Source

7. 4-Hydroxyphenylpyruvate:oxygen oxidoreductase (hydroxylating,decarboxylating), EC 1.13.11.27
   3-(4-hydroxyphenyl)pyruvate + oxygen → carbon dioxide + homogentisate  (cytoplasm)
   Note: added after the Biolog update (PR #149); rhea:16189;L-tyrosine_N Source

8. Homogentisate:oxygen 1,2-oxidoreductase (decyclizing), EC 1.13.11.5
   oxygen + homogentisate → H+ + 4-maleylacetoacetate  (cytoplasm)
   Note: added after the Biolog update (PR #149); rhea:15449;L-tyrosine_N Source

9. 4-Maleylacetoacetate cis-trans-isomerase, EC 5.2.1.2
   4-maleylacetoacetate → 4-fumarylacetoacetate  (cytoplasm)
   Note: added after the Biolog update (PR #149); rhea:14817;L-tyrosine_N Source

10. 4-fumarylacetoacetate fumarylhydrolase, EC 3.7.1.2
   H2O + 4-fumarylacetoacetate → fumarate + H+ + acetoacetate  (cytoplasm)
   Note: added after the Biolog update (PR #149); rhea:10244;L-tyrosine_N Source

Genes: ADH5, SFA1, ADH1, ADH4, ADH3, ARO8, AAT2

Subsystem: Tyrosine metabolism